1316411.3 (emmamglass/Bacterial_Pathogens_GENRE_Database): Riboflavin metabolism
Organism: Streptococcus sp. HSISS2
5 reactions and 11 genes.
The model file names no subsystems; reactions are grouped by the subsystem or pathway that their identifiers have in BiGG, VMH, KEGG or MetaCyc, so a group may be only a fragment of its pathway.
Identifiers like baq:BACAU_0363 are KEGG genes, often of other species, which seem to stand in for this genome's matching genes.

reaction | equation | compartment | EC | gene rule | PMID
5-amino-6-(5-phosphoribitylamino)uracil phosphatase | 5-Amino-6--5-phosphoribitylaminouracil + H2O → 4--1-D-Ribitylamino-5-aminouracil + Phosphate | cytosol | 3.1.3.-, 3.1.3.104 | baq:BACAU_0363 or bcoh:BC6307_04420 or bcir:C2I06_06820 or bson:S101395_04515 or jpo:G7058_09715 or bthv:CQJ30_07105 or erm:EYR00_04730 or spat:A0O21_04235 or stf:Ssal_01859 | -
FAD nucleotidohydrolase | FAD + H2O → FMN + AMP + 2 H+ | cytosol | 3.6.1.18, 3.6.1.9 | - | -
ATP:riboflavin 5'-phosphotransferase | Riboflavin + ATP ⇌ ADP + FMN | cytosol | 2.7.1.26 | stj:SALIVA_1101 or sbr:SY1_23010 | -
ATP:FMN adenylyltransferase | ATP + FMN → FAD + PPi | cytosol | 2.7.7.2 | stj:SALIVA_1101 or sbr:SY1_23010 | -
Fmn Hydrolase | H2O + FMN → Phosphate + H+ + Riboflavin | cytosol | 3.1.3.-, 3.1.3.102, 3.1.3.2 | jpo:G7058_09715 or erm:EYR00_04730 or spat:A0O21_04235 | -